One subsystem of blankName (bsc-life/mteapy), a genome-scale metabolic model of Homo sapiens: 51 reactions and 7 genes.

reaction | equation | compartment | EC | gene rule | PMID
MAR20021 | mead acid + O2 + FMNH2 => H+ + H2O + 19-hydroxy-(5Z,8Z,11Z)-eicosatrienoate + FMN | endoplasmic reticulum | - | CYP2E1 | -
MAR20022 | O2 + FMNH2 + mead acid => H+ + 19-hydroxy-(5Z,8Z,11Z)-eicosatrienoate + H2O + FMN | inner mitochondria | - | CYP2E1 | -
MAR20023 | EPA + O2 + FMNH2 => H+ + H2O + FMN + 19-hydroxy-(5Z,8Z,11Z,14Z,17Z)-eicosapentaenoate | endoplasmic reticulum | - | CYP2E1 | -
MAR20024 | O2 + FMNH2 + EPA => H+ + H2O + FMN + 19-hydroxy-(5Z,8Z,11Z,14Z,17Z)-eicosapentaenoate | inner mitochondria | - | CYP2E1 | -
MAR20025 | DHA + O2 + FMNH2 => H+ + H2O + FMN + 21-hydroxy-(4Z,7Z,10Z,13Z,16Z,19Z)-docosahexaenoate | endoplasmic reticulum | - | CYP2E1 | -
MAR20026 | O2 + FMNH2 + DHA => H+ + H2O + FMN + 21-hydroxy-(4Z,7Z,10Z,13Z,16Z,19Z)-docosahexaenoate | inner mitochondria | - | CYP2E1 | -
MAR20027 | lauric acid + O2 + FMNH2 => H+ + H2O + FMN + 11-hydroxydodecanoate | endoplasmic reticulum | - | CYP2E1 | -
MAR20028 | O2 + FMNH2 + lauric acid => H+ + H2O + FMN + 11-hydroxydodecanoate | inner mitochondria | - | CYP2E1 | -
MAR20030 | O2 + FMNH2 + myristic acid => H+ + H2O + FMN + 13-hydroxytetradecanoate | inner mitochondria | - | CYP2E1 | -
MAR20031 | H+ + NADPH + O2 + PNP => H2O + NADP+ + 4-nitrocatechol | endoplasmic reticulum | 1.14.13.n7 | CYP2E1 | -
MAR20032 | H+ + O2 + NADPH + PNP => H2O + 4-nitrocatechol + NADP+ | inner mitochondria | 1.14.13.n7 | CYP2E1 | -
MAR20046 | H2O + NAD+ + hexadecenal => 2 H+ + NADH + (E)-hexadec-2-enoate | endoplasmic reticulum | 1.2.1.3 | ALDH3A2 | -
MAR20047 | H2O + hexadecenal + NAD+ => 2 H+ + NADH + (E)-hexadec-2-enoate | cytosol | 1.2.1.3 | ALDH3A2 | -
MAR20048 | 2 H+ + NADH + palmitate => H2O + hexadecanal + NAD+ | endoplasmic reticulum | 1.2.1.48 | ALDH3A2 | -
MAR20049 | H2O + NAD+ + 22-oxodocosanoate => 2 H+ + NADH + Docosanedioicacid | endoplasmic reticulum | - | ALDH3A2 | -
MAR20050 | H2O + NAD+ + 22-oxodocosanoate => 2 H+ + NADH + Docosanedioicacid | cytosol | - | ALDH3A2 | -
MAR20051 | H2O + NAD+ + 2(S)-pristanal => 2 H+ + NADH + pristanic acid | endoplasmic reticulum | - | ALDH3A2 | -
MAR20053 | H2O + NAD+ + octadecanal => 2 H+ + NADH + stearate | endoplasmic reticulum | 1.2.1.48 | ALDH3A2 | -
MAR20054 | H2O + NAD+ + octadecanal => 2 H+ + NADH + stearate | cytosol | 1.2.1.48 | ALDH3A2 | -
MAR20055 | 2 H+ + lauric acid + NADH => H2O + NAD+ + dodecanal | endoplasmic reticulum | 1.2.1.3, 1.2.1.48, 1.2.1.5 | ALDH3A2 | -
MAR20057 | H2O + NAD+ + decanal => 2 H+ + NADH + decanoic acid | endoplasmic reticulum | 1.2.1.3, 1.2.1.48, 1.2.1.5 | ALDH3A2 | -
MAR20058 | H2O + NAD+ + decanal => decanoic acid + 2 H+ + NADH | cytosol | 1.2.1.3, 1.2.1.48, 1.2.1.5 | ALDH3A2 | -
MAR20059 | H2O + NAD+ + tetradecanal => 2 H+ + myristic acid + NADH | endoplasmic reticulum | 1.2.1.48, 1.2.1.5 | ALDH3A2 | -
MAR20029 | myristic acid + O2 + FMNH2 => H+ + H2O + FMN + 13-hydroxytetradecanoate | endoplasmic reticulum | - | CYP2E1 | -
MAR20060 | H2O + NAD+ + tetradecanal => 2 H+ + myristic acid + NADH | cytosol | 1.2.1.48, 1.2.1.5 | ALDH3A2 | -
MAR20062 | H2O + NAD+ + heptanal => 2 H+ + NADH + heptylic acid | endoplasmic reticulum | 1.2.1.3, 1.2.1.5 | ALDH3A2 | -
MAR20063 | H2O + NAD+ + heptanal => 2 H+ + heptylic acid + NADH | cytosol | 1.2.1.3, 1.2.1.5 | ALDH3A2 | -
MAR20067 | NAD+ + all-trans-4-hydroxyretinol => H+ + NADH + all-trans-4-hydroxyretinal | cytosol | 1.1.1.1 | ADH1B | -
MAR20073 | H2O + N-(5Z,8Z,11Z,14Z-eicosatetraenoyl)-sphinganine => arachidonate + sphinganine | endoplasmic reticulum | - | ACER3 | -
MAR20074 | H2O + N-(5Z,8Z,11Z,14Z-eicosatetraenoyl)-sphinganine => sphinganine + arachidonate | Golgi apparatus | - | ACER3 | -
MAR20075 | H2O + N-(5Z,8Z,11Z,14Z-eicosatetraenoyl)-(4R)-hydroxysphinganine => arachidonate + phytosphingosine | endoplasmic reticulum | - | ACER3 | -
MAR20076 | H2O + N-(5Z,8Z,11Z,14Z-eicosatetraenoyl)-(4R)-hydroxysphinganine => phytosphingosine + arachidonate | Golgi apparatus | - | ACER3 | -
MAR20077 | H2O + N-(11Z-eicosenoyl)-sphing-4-enine => cis-gondoic acid + sphingosine | endoplasmic reticulum | - | ACER3 | -
MAR20078 | H2O + N-(11Z-eicosenoyl)-sphing-4-enine => sphingosine + cis-gondoic acid | Golgi apparatus | - | ACER3 | -
MAR20079 | H2O + N-(11Z-eicosenoyl)-sphinganine => cis-gondoic acid + sphinganine | endoplasmic reticulum | - | ACER3 | -
MAR20080 | H2O + N-(11Z-eicosenoyl)-sphinganine => sphinganine + cis-gondoic acid | Golgi apparatus | - | ACER3 | -
MAR20081 | H2O + N-(11Z-eicosenoyl)-(4R)-hydroxysphinganine => cis-gondoic acid + phytosphingosine | endoplasmic reticulum | - | ACER3 | -
MAR20082 | H2O + N-(11Z-eicosenoyl)-(4R)-hydroxysphinganine => phytosphingosine + cis-gondoic acid | Golgi apparatus | - | ACER3 | -
MAR20083 | H2O + N-(9Z-octadecenoyl)-sphing-4-enine => oleate + sphingosine | endoplasmic reticulum | - | ACER3 | -
MAR20084 | H2O + N-(9Z-octadecenoyl)-sphing-4-enine => sphingosine + elaidate | Golgi apparatus | - | ACER3 | -
MAR20085 | H2O + N-(9Z-octadecenoyl)-sphinganine => oleate + sphinganine | endoplasmic reticulum | - | ACER3 | -
MAR20086 | H2O + N-(9Z-octadecenoyl)-sphinganine => sphinganine + elaidate | Golgi apparatus | - | ACER3 | -
MAR20087 | H2O + N-(9Z-octadecenoyl)-(4R)-hydroxysphinganine => oleate + phytosphingosine | endoplasmic reticulum | - | ACER3 | -
MAR20088 | H2O + N-(9Z-octadecenoyl)-(4R)-hydroxysphinganine => phytosphingosine + elaidate | Golgi apparatus | - | ACER3 | -
MAR20093 | H2O + Hexadecenoyl Ethanolamide, C16:1-Ethanolamide (Delta 9) => ethanolamine + palmitate | cytosol | 3.5.1.60, 3.5.1.99 | NAAA | -
MAR20016 | 2 H+ + NADH + palmitate => H2O + hexadecanal + NAD+ | cytosol | 1.2.1.48 | ALDH3B2 or ALDH3B2 or ALDH3B1 or ALDH3A2 | -
MAR20094 | H2O + C12:0-Ethanolamide, Didecanoyl Ethanolamide => ethanolamine + lauric acid | cytosol | 3.5.1.99 | NAAA | -
MAR20056 | 2 H+ + lauric acid + NADH => H2O + NAD+ + dodecanal | cytosol | 1.2.1.3, 1.2.1.48, 1.2.1.5 | ALDH3A2 | -
MAR20095 | H2O + C14:0-Ethanolamide, Tetradecanoyl Ethanolamide => ethanolamine + myristic acid | cytosol | 3.5.1.99 | NAAA | -
MAR20096 | H2O + N-hexadecanoylsphing-4-enine => palmitate + sphingosine | cytosol | 3.5.1.23 | NAAA | -
MAR20097 | H2O + N-dodecanoylsphing-4-enine => lauric acid + sphingosine | cytosol | 3.5.1.23 | NAAA | -

Subsystem: Fatty acid metabolism